One subsystem of filtered-Reactions.tbl (DriesClose/Validation-PaRMMoSaHN), a genome-scale metabolic model of an organism or community that the file does not name: 4 reactions and 3 genes.

- L-Serine -> Pyruvate + NH3 in the cytosol. L-serine ammonia-lyase (EC 4.3.1.17, 4.2.1.13), encoded by KMAKEL_00405.
- Phosphate + Propionyl-CoA <-> CoA + Propionyl phosphate in the cytosol. propanoyl-CoA:phosphate propanoyltransferase (EC 2.3.1.222), encoded by KMAKEL_00480.
- L-Threonine -> NH3 + 2-Oxobutyrate in the cytosol. L-threonine ammonia-lyase (2-oxobutanoate-forming) (EC 4.3.1.19, 4.2.1.16), encoded by KMAKEL_00405.
- H+ + ATP + Isobutyrate <-> ADP + 2-Methylpropionyl phosphate in the cytosol. ATP:branched-chain-fatty-acid 1-phosphotransferase (EC 2.7.2.7, 2.7.2.1, 2.7.2.15, 2.7.2.14), encoded by KMAKEL_00475.

Subsystem: L-threonine degradation I